CL_bin_11_pep (JianfengLiu1/Biohydrogen_GEMs_iMeta): Cofactor and Prosthetic Group Metabolism
Organism: an organism or community that the file does not name
6 reactions and 8 genes.
The model file names no subsystems; reactions are grouped by the subsystem or pathway that their identifiers have in BiGG, VMH, KEGG or MetaCyc, so a group may be only a fragment of its pathway.

1. Alkaline phosphatase (Dihydroneopterin)
   2-Amino-4-hydroxy-6-(erythro-1,2,3-trihydroxypropyl)dihydropteridine triphosphate + 3 H2O → Dihydroneopterin + 2 H+ + 3 Phosphate  (cytosol)
   Genes: CL_bin_11_GM002197

2. 6-hydroxymethyl-dihydropterin pyrophosphokinase
   6-hydroxymethyl dihydropterin + ATP → 6-hydroxymethyl-dihydropterin pyrophosphate + AMP + H+  (cytosol)
   Genes: CL_bin_11_GM002214

3. Hydrogen peroxide reductase (thioredoxin), EC 1.11.1.15, 1.11.1.16
   Hydrogen peroxide + Reduced thioredoxin → 2 H2O + Oxidized thioredoxin  (cytosol)
   Genes: CL_bin_11_GM000098 or CL_bin_11_GM000898 or CL_bin_11_GM001399 or (CL_bin_11_GM000098 and CL_bin_11_GM000898) or (CL_bin_11_GM000898 and CL_bin_11_GM001399)

4. Glycine-cleavage complex
   GcvH N6-(lipoyl)lysine + Glycine + H+ → CO2 + S-Aminomethyldihydrolipoylprotein (gcvH)  (cytosol)
   Genes: CL_bin_11_GM001843 and CL_bin_11_GM001844 and CL_bin_11_GM001845

5. Glycine cleavage complex
   S-Aminomethyldihydrolipoylprotein (gcvH) + 5,6,7,8-Tetrahydrofolate → Dihydrolipolprotein (gcvH) + 5,10-Methylenetetrahydrofolate + Ammonium  (cytosol)
   Genes: CL_bin_11_GM001845

6. Glycine-cleavage complex
   Dihydrolipolprotein (gcvH) + NAD+ ⇌ GcvH N6-(lipoyl)lysine + H+ + NADH  (cytosol)
   Genes: CL_bin_11_GM001845